Lactobacillus plantarum strain Nizo2830 (Tjmoutinho/Lactobacillus): Pentose phosphate pathway
Organism: Lactiplantibacillus plantarum
14 reactions and 21 genes.
The model file names no subsystems; reactions are grouped by the subsystem or pathway that their identifiers have in BiGG, VMH, KEGG or MetaCyc, so a group may be only a fragment of its pathway.

1. ATP:D-ribose 5-phosphotransferase, EC 2.7.1.15
   ATP + D-Ribose <-> ADP + H+ + ribose-5-phosphate  (cytosol)
   Genes: 1590_._213_._peg_._1300 or 1590_._213_._peg_._2056

2. ATP:D-ribose-5-phosphate diphosphotransferase, EC 2.7.6.1
   ATP + ribose-5-phosphate <-> AMP + H+ + PRPP  (cytosol)
   Genes: 1590_._213_._peg_._2793 or 1590_._213_._peg_._2983

3. Sedoheptulose-7-phosphate:D-glyceraldehyde-3-phosphate glycolaldehyde transferase, EC 2.2.1.1
   Glyceraldehyde3-phosphate + Sedoheptulose7-phosphate <-> ribose-5-phosphate + D-Xylulose5-phosphate  (cytosol)
   Genes: 1590_._213_._peg_._1557 or 1590_._213_._peg_._1951

4. D-Ribose 1,5-phosphomutase, EC 5.4.2.2, 5.4.2.7
   Ribose 1-phosphate <-> ribose-5-phosphate  (cytosol)
   Genes: 1590_._213_._peg_._2114 or 1590_._213_._peg_._2165

5. D-Ribulose-5-phosphate 3-epimerase, EC 5.1.3.1
   D-Ribulose5-phosphate <-> D-Xylulose5-phosphate  (cytosol)
   Genes: 1590_._213_._peg_._254 or 1590_._213_._peg_._1707

6. D-Xylulose 5-phosphate D-glyceraldehyde-3-phosphate-lyase (adding phosphate; acetyl-phosphate-forming), EC 4.1.2.22, 4.1.2.9
   Phosphate + D-Xylulose5-phosphate -> H2O + Glyceraldehyde3-phosphate + Acetylphosphate  (cytosol)
   Genes: 1590_._213_._peg_._1030 or 1590_._213_._peg_._1963

7. 2-dehydro-3-deoxy-D-gluconate-6-phosphate D-glyceraldehyde-3-phosphate-lyase, EC 4.1.2.-, 4.1.2.14
   2-Keto-3-deoxy-6-phosphogluconate <-> Pyruvate + Glyceraldehyde3-phosphate  (cytosol)
   Genes: 1590_._213_._peg_._3173 and 1590_._213_._peg_._3173

8. sedoheptulose-7-phosphate:D-glyceraldehyde-3-phosphate glyceronetransferase, EC 2.2.1.2
   Glyceraldehyde3-phosphate + Sedoheptulose7-phosphate <-> D-fructose-6-phosphate + D-Erythrose4-phosphate  (cytosol)
   Genes: 1590_._213_._peg_._1077 or 1590_._213_._peg_._1952

9. ATP:2-dehydro-3-deoxy-D-gluconate 6-phosphotransferase, EC 2.7.1.178, 2.7.1.45
   ATP + 2-keto-3-deoxygluconate <-> ADP + H+ + 2-Keto-3-deoxy-6-phosphogluconate  (cytosol)
   Genes: 1590_._213_._peg_._2206

10. Deoxyribokinase, EC 2.7.1.15
   ADP + H+ + deoxyribose-5-phosphate <-> ATP + Thyminose  (cytosol)
   Genes: 1590_._213_._peg_._1300 or 1590_._213_._peg_._2056

11. ATP:D-Gluconate 6-phosphotransferase, EC 2.7.1.12
   ATP + GLCN <-> ADP + H+ + 6-Phospho-D-gluconate  (cytosol)
   Genes: 1590_._213_._peg_._1732 or 1590_._213_._peg_._1732

12. 6-Phospho-D-gluconate:NADP+ 2-oxidoreductase (decarboxylating), EC 1.1.1.351, 1.1.1.44
   NADP + 6-Phospho-D-gluconate -> NADPH + CO2 + D-Ribulose5-phosphate  (cytosol)
   Genes: 1590_._213_._peg_._1733 or 1590_._213_._peg_._183

13. beta-D-Glucose-6-phosphate:NADP+ 1-oxoreductase, EC 1.1.1.49
   NADP + beta-D-Glucose 6-phosphate <-> NADPH + H+ + 6-phospho-D-glucono-1-5-lactone  (cytosol)
   Genes: 1590_._213_._peg_._1012

14. 6-Phospho-D-glucono-1,5-lactone lactonohydrolase, EC 3.1.1.31
   H2O + 6-phospho-D-glucono-1-5-lactone -> H+ + 6-Phospho-D-gluconate  (cytosol)
   Genes: 1590_._213_._peg_._2835